One subsystem of Gut microbiome atlas model msp_0463, a genome-scale metabolic model of [Clostridium] sp. CAG:167 (metagenomic species pangenome msp_0463): 3 reactions.
The model file names no subsystems; reactions are grouped by the subsystem or pathway that their identifiers have in BiGG, VMH, KEGG or MetaCyc, so a group may be only a fragment of its pathway.

- H2O + trans-2-Enoyl-OPC8-CoA => 3-Hydroxy-OPC8-CoA in the cytosol. rxn07679 (EC 4.2.1.17, 4.2.1.74), no gene assigned.
- H2O + trans-2-Enoyl-OPC6-CoA => 3-Hydroxy-OPC6-CoA in the cytosol. rxn07683 (EC 4.2.1.17, 4.2.1.74), no gene assigned.
- H2O + trans-2-Enoyl-OPC4-CoA => 3-Hydroxy-OPC4-CoA in the cytosol. rxn07687 (EC 4.2.1.17, 4.2.1.74), no gene assigned.

Subsystem: alpha-Linolenic acid metabolism